A KEGG organism pathway
Organism: Sphingobium sp. RSMS (Prokaryotes > Bacteria > Alphaproteobacteria > Sphingobium)
The steps and any description are KEGG's general ones. This genome's genes are matched to them by orthology.
Only part of this genome's gene assignments is listed here.

## Genes
- rpoB (EGM87_00180): DNA-directed RNA polymerase subunit beta [K03043; EC 2.7.7.6]
- rpoC (EGM87_00175): DNA-directed RNA polymerase subunit beta' [K03046; EC 2.7.7.6]
- rpoZ (EGM87_23110): DNA-directed RNA polymerase subunit omega [K03060; EC 2.7.7.6]

This pathway is RNA polymerase - Sphingobium sp. RSMS.
KEGG pathway sprs03020
Class: Genetic Information Processing > Transcription
